Path2Models BMID000000140430: Fatty acid elongation
Organism: Methylomicrobium alcaliphilum (strain DSM 19304 / NCIMB 14124 / VKM B-2133 / 20Z)
19 reactions and 4 genes.
The model assigns no subsystems; reactions are grouped by the KEGG pathway of their KEGG reaction, so a group may be only a fragment of its pathway. Arrows are two-way because the pipeline did not curate directions.

reaction | equation | compartment | EC | gene rule | PMID
MNXR343_i: butanoyl-CoA:acetyl-CoA C-butanoyltransferase | CoA + 3-oxohexanoyl-CoA <=> acetyl-CoA(4-) + butanoyl-CoA | intracellular | 2.3.1.155, 2.3.1.16, 2.3.1.9 | MEALZ_0454 | -
MNXR344_i: Hexanoyl-CoA:acetyl-CoA C-acyltransferase | CoA + 3-oxooctanoyl-CoA <=> acetyl-CoA(4-) + hexanoyl-CoA | intracellular | 2.3.1.155, 2.3.1.16, 2.3.1.9 | MEALZ_0454 | -
MNXR345_i: Octanoyl-CoA:acetyl-CoA C-acyltransferase | CoA + 3-oxodecanoyl-CoA <=> acetyl-CoA(4-) + octanoyl-CoA(4-) | intracellular | 2.3.1.155, 2.3.1.16, 2.3.1.9 | MEALZ_0454 | -
MNXR346_i: Decanoyl-CoA:acetyl-CoA C-acyltransferase | CoA + 3-oxolauroyl-CoA <=> acetyl-CoA(4-) + decanoyl-CoA | intracellular | 2.3.1.155, 2.3.1.16, 2.3.1.9 | MEALZ_0454 | -
MNXR347_i: Lauroyl-CoA:acetyl-CoA C-acyltransferase | CoA + 3-oxotetradecanoyl-CoA <=> acetyl-CoA(4-) + lauroyl-CoA(4-) | intracellular | 2.3.1.155, 2.3.1.16, 2.3.1.9 | MEALZ_0454 | -
MNXR348_i: myristoyl-CoA:acetylCoA C-myristoyltransferase | CoA + 3-oxopalmitoyl-CoA(4-) <=> acetyl-CoA(4-) + myristoyl-CoA(4-) | intracellular | 2.3.1.155, 2.3.1.16, 2.3.1.9 | MEALZ_0454 | -
MNXR15513_i: trans-Tetradec-2-enoyl-CoA reductase | H(+) + NADPH + trans-tetradec-2-enoyl-CoA <=> myristoyl-CoA(4-) + NADP(+) | intracellular | 1.3.1.38, 1.3.1.8 | MEALZ_0452 | -
MNXR14765_i: hexadecanoyl-CoA:NADP+ trans-2-oxidoreductase | H(+) + (E)-hexadec-2-enoyl-CoA + NADPH <=> NADP(+) + palmitoyl-CoA | intracellular | 1.3.1.38, 1.3.1.8 | MEALZ_0452 | -
MNXR15466_i: trans-Dodec-2-enoyl-CoA reductase | H(+) + NADPH + trans-dodec-2-enoyl-CoA(4-) <=> lauroyl-CoA(4-) + NADP(+) | intracellular | 1.3.1.38, 1.3.1.8 | MEALZ_0452 | -
MNXR15771_i: trans-Dec-2-enoyl-CoA reductase | H(+) + trans-dec-2-enoyl-CoA + NADPH <=> decanoyl-CoA + NADP(+) | intracellular | 1.3.1.38, 1.3.1.8 | MEALZ_0452 | -
MNXR11079_i: trans-Oct-2-enoyl-CoA reductase | H(+) + NADPH + trans-oct-2-enoyl-CoA <=> octanoyl-CoA(4-) + NADP(+) | intracellular | 1.3.1.38, 1.3.1.8 | MEALZ_0452 | -
MNXR11078_i: trans-Hex-2-enoyl-CoA reductase | H(+) + NADPH + trans-hex-2-enoyl-CoA <=> NADP(+) + hexanoyl-CoA | intracellular | 1.3.1.38, 1.3.1.8 | MEALZ_0452 | -
MNXR1988_i: Palmitoyl-CoA hydrolase | H2O + palmitoyl-CoA <=> H(+) + palmitate + CoA | intracellular | 3.1.2.2, 3.1.2.22 | MEALZ_3729 | -
MNXR2901_i: (S)-hydroxyhexanoyl-CoA:NAD+ oxidoreductase | H(+) + NADH(2-) + 3-oxohexanoyl-CoA <=> (S)-3-hydroxyhexanoyl-CoA + NAD(+) | intracellular | 1.1.1.211, 1.1.1.35 | MEALZ_0453 | -
MNXR2902_i: (S)-hydroxyoctanoyl-CoA:NAD+ oxidoreductase | H(+) + NADH(2-) + 3-oxooctanoyl-CoA <=> (S)-3-hydroxyoctanoyl-CoA + NAD(+) | intracellular | 1.1.1.211, 1.1.1.35 | MEALZ_0453 | -
MNXR2903_i: (S)-hydroxydecanoyl-CoA:NAD+ oxidoreductase | H(+) + NADH(2-) + 3-oxodecanoyl-CoA <=> (S)-3-hydroxydecanoyl-CoA + NAD(+) | intracellular | 1.1.1.211, 1.1.1.35 | MEALZ_0453 | -
MNXR2904_i: (S)-3-hydroxydodecanoyl-CoA:NAD+ oxidoreductase | H(+) + NADH(2-) + 3-oxolauroyl-CoA <=> (S)-3-hydroxylauroyl-CoA + NAD(+) | intracellular | 1.1.1.211, 1.1.1.35 | MEALZ_0453 | -
MNXR2905_i: (S)-3-Hydroxytetradecanoyl-CoA:NAD+ oxidoreductase | H(+) + NADH(2-) + 3-oxotetradecanoyl-CoA <=> (S)-3-hydroxytetradecanoyl-CoA + NAD(+) | intracellular | 1.1.1.211, 1.1.1.35 | MEALZ_0453 | -
MNXR2906_i: (S)-3-Hydroxyhexadecanoyl-CoA:NAD+ oxidoreductase | H(+) + NADH(2-) + 3-oxopalmitoyl-CoA(4-) <=> NAD(+) + (S)-3-hydroxypalmitoyl-CoA | intracellular | 1.1.1.211, 1.1.1.35 | MEALZ_0453 | -

Genes: MEALZ_0454, MEALZ_0453, MEALZ_3729, MEALZ_0452